Metabolic pathways - Sodalis ligni (part 3 of 9)
KEGG pathway slig01100
Organism: Sodalis ligni (Prokaryotes > Bacteria > Enterobacteria > Sodalis)
Derived from the reference map by orthology, which does not show that the pathway is active here.

PreQ1 biosynthesis, GTP => 7-Aminomethyl-7-deazaguanine (module M00988, complete in this genome):
4. 2,5-Diamino-6-(5'-triphosphoryl-3',4'-trihydroxy-2'-oxopentyl)-amino-4-oxopyrimidine <=> 7,8-Dihydroneopterin 3'-triphosphate. Reaction R04639 (folE), as in step 4 of module M00126.
5. 7,8-Dihydroneopterin 3'-triphosphate <=> 6-Carboxy-5,6,7,8-tetrahydropterin. 7,8-Dihydroneopterin 3'-triphosphate + H2O <=> 6-Carboxy-5,6,7,8-tetrahydropterin + Acetaldehyde + Triphosphate (R09959, EC 4.1.2.50). Catalysed by 6-pyruvoyltetrahydropterin/6-carboxytetrahydropterin synthase: queD (GTU79_22705).
6. 6-Carboxy-5,6,7,8-tetrahydropterin <=> 7-Carboxy-7-carbaguanine. 6-Carboxy-5,6,7,8-tetrahydropterin <=> 7-Carboxy-7-carbaguanine + Ammonia (R10002, EC 4.3.99.3). Catalysed by 7-carboxy-7-deazaguanine synthase: queE (GTU79_22720).
7. 7-Carboxy-7-carbaguanine <=> 7-Cyano-7-carbaguanine. 2 ATP + Ammonia + 7-Carboxy-7-carbaguanine <=> 2 AMP + 2 Diphosphate + 7-Cyano-7-carbaguanine (R09978, EC 6.3.4.20). Catalysed by 7-cyano-7-deazaguanine synthase: queC (GTU79_06850).
8. 7-Cyano-7-carbaguanine <=> 7-Aminomethyl-7-carbaguanine. 7-Aminomethyl-7-carbaguanine + 2 NADP+ <=> 7-Cyano-7-carbaguanine + 2 NADPH + 2 H+ (R07605, EC 1.7.1.13). Catalysed by 7-cyano-7-deazaguanine reductase: queF (GTU79_05050).

Shikimate pathway, phosphoenolpyruvate + erythrose-4P => chorismate (module M00022, complete in this genome):
1. Phosphoenolpyruvate + D-Erythrose 4-phosphate <=> 2-Dehydro-3-deoxy-D-arabino-heptonate 7-phosphate. Phosphoenolpyruvate + D-Erythrose 4-phosphate + H2O <=> 2-Dehydro-3-deoxy-D-arabino-heptonate 7-phosphate + Orthophosphate (R01826, EC 2.5.1.54). Catalysed by 3-deoxy-7-phosphoheptulonate synthase: aroG (GTU79_07780), GTU79_14225, GTU79_16790, GTU79_22325.
2. 2-Dehydro-3-deoxy-D-arabino-heptonate 7-phosphate <=> 3-Dehydroquinate. 2-Dehydro-3-deoxy-D-arabino-heptonate 7-phosphate <=> 3-Dehydroquinate + Orthophosphate (R03083, EC 4.2.3.4). Catalysed by 3-dehydroquinate synthase: aroB (GTU79_02270).
3. 3-Dehydroquinate <=> 3-Dehydroshikimate. 3-Dehydroquinate <=> 3-Dehydroshikimate + H2O (R03084, EC 4.2.1.10). Catalysed by 3-dehydroquinate dehydratase II: aroQ (GTU79_02925).
4. 3-Dehydroshikimate <=> Shikimate. Shikimate + NADP+ <=> 3-Dehydroshikimate + NADPH + H+ (R02413, EC 1.1.1.25). Catalysed by shikimate dehydrogenase: aroE (GTU79_02760), GTU79_05495.
5. Shikimate <=> Shikimate 3-phosphate. ATP + Shikimate <=> ADP + Shikimate 3-phosphate (R02412, EC 2.7.1.71). Catalysed by shikimate kinase: aroK (GTU79_02265), aroL (GTU79_06555).
6. Shikimate 3-phosphate <=> 5-O-(1-Carboxyvinyl)-3-phosphoshikimate. Phosphoenolpyruvate + Shikimate 3-phosphate <=> Orthophosphate + 5-O-(1-Carboxyvinyl)-3-phosphoshikimate (R03460, EC 2.5.1.19). Catalysed by 3-phosphoshikimate 1-carboxyvinyltransferase: aroA (GTU79_08455).
7. 5-O-(1-Carboxyvinyl)-3-phosphoshikimate <=> Chorismate. 5-O-(1-Carboxyvinyl)-3-phosphoshikimate <=> Chorismate + Orthophosphate (R01714, EC 4.2.3.5). Catalysed by chorismate synthase: aroC (GTU79_19305).

UDP-MurNAc biosynthesis, Fru-6P => UDP-MurNAc (module M00995, complete in this genome):
1. D-Fructose 6-phosphate <=> D-Glucosamine 6-phosphate. L-Glutamine + D-Fructose 6-phosphate <=> L-Glutamate + D-Glucosamine 6-phosphate (R00768, EC 2.6.1.16). Catalysed by glutamine---fructose-6-phosphate transaminase (isomerizing): glmS (GTU79_29600).
2. D-Glucosamine 6-phosphate <=> alpha-D-Glucosamine 1-phosphate. alpha-D-Glucosamine 1-phosphate <=> D-Glucosamine 6-phosphate (R02060, EC 5.4.2.10). Catalysed by phosphoglucosamine mutase: glmM (GTU79_23730).
3. alpha-D-Glucosamine 1-phosphate <=> N-Acetyl-alpha-D-glucosamine 1-phosphate. Acetyl-CoA + alpha-D-Glucosamine 1-phosphate <=> CoA + N-Acetyl-alpha-D-glucosamine 1-phosphate (R05332, EC 2.3.1.157). Catalysed by bifunctional UDP-N-acetylglucosamine pyrophosphorylase / glucosamine-1-phosphate N-acetyltransferase: glmU (GTU79_29595).
4. N-Acetyl-alpha-D-glucosamine 1-phosphate <=> UDP-N-acetyl-alpha-D-glucosamine. UTP + N-Acetyl-alpha-D-glucosamine 1-phosphate <=> Diphosphate + UDP-N-acetyl-alpha-D-glucosamine (R00416, EC 2.7.7.23). Catalysed by bifunctional UDP-N-acetylglucosamine pyrophosphorylase / glucosamine-1-phosphate N-acetyltransferase: glmU.
5. UDP-N-acetyl-alpha-D-glucosamine <=> UDP-N-acetyl-3-(1-carboxyvinyl)-D-glucosamine. Phosphoenolpyruvate + UDP-N-acetyl-alpha-D-glucosamine <=> UDP-N-acetyl-3-(1-carboxyvinyl)-D-glucosamine + Orthophosphate (R00660, EC 2.5.1.7). Catalysed by UDP-N-acetylglucosamine 1-carboxyvinyltransferase: murA (GTU79_03175).
6. UDP-N-acetyl-3-(1-carboxyvinyl)-D-glucosamine <=> UDP-N-acetylmuramate. UDP-N-acetylmuramate + NAD+ <=> UDP-N-acetyl-3-(1-carboxyvinyl)-D-glucosamine + NADH + H+ (R03191, EC 1.3.1.98). Catalysed by UDP-N-acetylmuramate dehydrogenase: murB (GTU79_28300). Alternatively: UDP-N-acetylmuramate + NADP+ <=> UDP-N-acetyl-3-(1-carboxyvinyl)-D-glucosamine + NADPH + H+ (R03192, EC 1.3.1.98). Catalysed by UDP-N-acetylmuramate dehydrogenase: murB.

De novo pyrimidine biosynthesis, glutamine (+ PRPP) => UMP (module M00051, complete in this genome):
1. L-Glutamine <=> Carbamoyl phosphate. 2 ATP + L-Glutamine + HCO3- + H2O <=> 2 ADP + Orthophosphate + L-Glutamate + Carbamoyl phosphate (R00575, EC 6.3.5.5). Catalysed by carbamoyl-phosphate synthase large subunit: carB (GTU79_23365); carbamoyl-phosphate synthase small subunit: carA (GTU79_23370).
2. Carbamoyl phosphate <=> N-Carbamoyl-L-aspartate. Carbamoyl phosphate + L-Aspartate <=> Orthophosphate + N-Carbamoyl-L-aspartate (R01397, EC 2.1.3.2). Catalysed by aspartate carbamoyltransferase catalytic subunit: pyrB (GTU79_27540); aspartate carbamoyltransferase regulatory subunit: GTU79_27545.
3. N-Carbamoyl-L-aspartate <=> (S)-Dihydroorotate. (S)-Dihydroorotate + H2O <=> N-Carbamoyl-L-aspartate (R01993, EC 3.5.2.3). Catalysed by dihydroorotase: GTU79_03065, pyrC (GTU79_09180).
4. (S)-Dihydroorotate <=> Orotate. (S)-Dihydroorotate + Quinone <=> Orotate + Hydroquinone (R01868, EC 1.3.5.2). Catalysed by dihydroorotate dehydrogenase: pyrD (GTU79_08630).
5. Orotate + 5-Phospho-alpha-D-ribose 1-diphosphate <=> Orotidine 5'-phosphate. Orotidine 5'-phosphate + Diphosphate <=> Orotate + 5-Phospho-alpha-D-ribose 1-diphosphate (R01870, EC 2.4.2.10). Catalysed by orotate phosphoribosyltransferase: pyrE (GTU79_28875).
6. Orotidine 5'-phosphate <=> UMP. Orotidine 5'-phosphate <=> UMP + CO2 (R00965, EC 4.1.1.23). Catalysed by orotidine-5'-phosphate decarboxylase: pyrF (GTU79_15300).

Trehalose biosynthesis, D-glucose-1P => trehalose (module M00565, complete in this genome):
1. D-Glucose 1-phosphate <=> ADP-glucose. ATP + D-Glucose 1-phosphate <=> Diphosphate + ADP-glucose (R00948, EC 2.7.7.27). Catalysed by glucose-1-phosphate adenylyltransferase: glgC (GTU79_01845).
2. ADP-glucose <=> Amylose. ADP-glucose + Amylose <=> ADP + Amylose (R02421, EC 2.4.1.21). Catalysed by starch synthase: glgA (GTU79_01850).
3. Amylose <=> Starch (R02110, EC 2.4.1.18). Catalysed by 1,4-alpha-glucan branching enzyme: glgB (GTU79_01835).
4. Starch <=> Maltodextrin. Starch + n H2O <=> (n+1) Maltodextrin (R11261, EC 3.2.1.68). Catalysed by isoamylase: glgX (GTU79_05500).
5. Maltodextrin <=> 1-alpha-D-[(1->4)-alpha-D-Glucosyl](n-1)-alpha-D-glucopyranoside (R01824, EC 5.4.99.15). Catalysed by (1->4)-alpha-D-glucan 1-alpha-D-glucosylmutase: treY (GTU79_11320).
6. 1-alpha-D-[(1->4)-alpha-D-Glucosyl](n-1)-alpha-D-glucopyranoside <=> alpha,alpha-Trehalose. 1-alpha-D-[(1->4)-alpha-D-Glucosyl](n-1)-alpha-D-glucopyranoside + H2O <=> alpha,alpha-Trehalose + Maltodextrin (R11256, EC 3.2.1.141). Catalysed by maltooligosyltrehalose trehalohydrolase: treZ (GTU79_11315).

Pyrimidine deoxyribonucleotide biosynthesis, UDP => dTTP (module M00938, complete in this genome):
1. UDP <=> dUDP. Reaction R02018 (nrdE, nrdA, nrdF), as in step 7 of module M00053.
2. dUDP <=> dUTP. Reaction R02331 (ndk), as in step 8 of module M00053.
3. dUTP <=> dUMP. dUTP + H2O <=> dUMP + Diphosphate (R02100, EC 3.6.1.23). Catalysed by dUTP diphosphatase: dut (GTU79_28865).
4. dUMP <=> dTMP. dUMP + 5,10-Methylenetetrahydrofolate <=> Dihydrofolate + dTMP (R02101, EC 2.1.1.45). Catalysed by thymidylate synthase: thyA (GTU79_04925).
5. dTMP <=> dTDP. ATP + dTMP <=> ADP + dTDP (R02094, EC 2.7.4.9). Catalysed by dTMP kinase: GTU79_09250.
6. dTDP <=> dTTP. ATP + dTDP <=> ADP + dTTP (R02093, EC 2.7.4.6). Catalysed by nucleoside-diphosphate kinase: ndk.

Ornithine biosynthesis, glutamate => ornithine (module M00028, complete in this genome):
1. L-Glutamate <=> N-Acetyl-L-glutamate. Acetyl-CoA + L-Glutamate <=> CoA + N-Acetyl-L-glutamate (R00259, EC 2.3.1.1). Catalysed by amino-acid N-acetyltransferase: argA (GTU79_04970).
2. N-Acetyl-L-glutamate <=> N-Acetyl-L-glutamate 5-phosphate. ATP + N-Acetyl-L-glutamate <=> ADP + N-Acetyl-L-glutamate 5-phosphate (R02649, EC 2.7.2.8). Catalysed by acetylglutamate kinase: argB (GTU79_28425).
3. N-Acetyl-L-glutamate 5-phosphate <=> N-Acetyl-L-glutamate 5-semialdehyde. N-Acetyl-L-glutamate 5-semialdehyde + Orthophosphate + NADP+ <=> N-Acetyl-L-glutamate 5-phosphate + NADPH + H+ (R03443, EC 1.2.1.38). Catalysed by N-acetyl-gamma-glutamyl-phosphate reductase: argC (GTU79_28430).
4. N-Acetyl-L-glutamate 5-semialdehyde <=> N-Acetylornithine. N-Acetylornithine + 2-Oxoglutarate <=> N-Acetyl-L-glutamate 5-semialdehyde + L-Glutamate (R02283, EC 2.6.1.11). Catalysed by acetylornithine/N-succinyldiaminopimelate aminotransferase: GTU79_02385.
5. N-Acetylornithine <=> L-Ornithine. N-Acetylornithine + H2O <=> Acetate + L-Ornithine (R00669, EC 3.5.1.16). Catalysed by acetylornithine deacetylase: GTU79_04765, argE (GTU79_12315), argE (GTU79_28435).

Guanine ribonucleotide biosynthesis, IMP => GDP,GTP (module M00050, complete in this genome):
1. IMP <=> Xanthosine 5'-phosphate. IMP + NAD+ + H2O <=> Xanthosine 5'-phosphate + NADH + H+ (R01130, EC 1.1.1.205). Catalysed by IMP dehydrogenase: guaB (GTU79_20700).
2. Xanthosine 5'-phosphate <=> GMP. ATP + Xanthosine 5'-phosphate + Ammonia <=> AMP + Diphosphate + GMP (R01230, EC 6.3.5.2). Catalysed by GMP synthase (glutamine-hydrolysing): GTU79_00480, GTU79_03365, guaA (GTU79_20695), GTU79_26300. Alternatively: ATP + Xanthosine 5'-phosphate + L-Glutamine + H2O <=> AMP + Diphosphate + GMP + L-Glutamate (R01231, EC 6.3.5.2). Catalysed by GMP synthase (glutamine-hydrolysing): GTU79_00480, GTU79_03365, guaA, GTU79_26300.
3. GMP <=> GDP. ATP + GMP <=> ADP + GDP (R00332, EC 2.7.4.8). Catalysed by guanylate kinase: gmk (GTU79_29310).
4. GDP <=> GTP. ATP + GDP <=> ADP + GTP (R00330, EC 2.7.4.6). Catalysed by nucleoside-diphosphate kinase: ndk.

Glucuronate degradation, glucuronate => pyruvate + glyceraldehyde-3P (module M00061, complete in this genome):
1. D-Glucuronate <=> D-Fructuronate (R01482, EC 5.3.1.12). Catalysed by glucuronate isomerase: uxaC (GTU79_03340), uxaC (GTU79_25345).
2. D-Fructuronate <=> D-Mannonate. D-Mannonate + NAD+ <=> D-Fructuronate + NADH + H+ (R02454, EC 1.1.1.57). Catalysed by fructuronate reductase: GTU79_14685, GTU79_25350.
3. D-Mannonate <=> 2-Dehydro-3-deoxy-D-gluconate. D-Mannonate <=> 2-Dehydro-3-deoxy-D-gluconate + H2O (R05606, EC 4.2.1.8). Catalysed by mannonate dehydratase: uxuA (GTU79_10960), uxuA (GTU79_14695).
4. 2-Dehydro-3-deoxy-D-gluconate <=> 2-Dehydro-3-deoxy-6-phospho-D-gluconate. ATP + 2-Dehydro-3-deoxy-D-gluconate <=> ADP + 2-Dehydro-3-deoxy-6-phospho-D-gluconate (R01541, EC 2.7.1.45). Catalysed by 2-dehydro-3-deoxygluconokinase: GTU79_00570, GTU79_14675.
5. 2-Dehydro-3-deoxy-6-phospho-D-gluconate <=> Pyruvate + D-Glyceraldehyde 3-phosphate. 2-Dehydro-3-deoxy-6-phospho-D-gluconate <=> D-Glyceraldehyde 3-phosphate + Pyruvate (R05605, EC 4.1.2.14). Catalysed by 2-dehydro-3-deoxyphosphogluconate aldolase / (4S)-4-hydroxy-2-oxoglutarate aldolase: GTU79_16160.

ADP-LDmanHep biosynthesis, sedoheptulose-7P => ADP-LDmanHep (module M00064, complete in this genome):
1. Sedoheptulose 7-phosphate <=> D-glycero-beta-D-manno-Heptose 7-phosphate (R05645, EC 5.3.1.28). Catalysed by D-sedoheptulose 7-phosphate isomerase: lpcA (GTU79_22075).
2. D-glycero-beta-D-manno-Heptose 7-phosphate <=> D-glycero-beta-D-manno-Heptose 1,7-bisphosphate. ATP + D-glycero-beta-D-manno-Heptose 7-phosphate <=> ADP + D-glycero-beta-D-manno-Heptose 1,7-bisphosphate (R05646, EC 2.7.1.167). Catalysed by D-beta-D-heptose 7-phosphate kinase / D-beta-D-heptose 1-phosphate adenosyltransferase: hldE (GTU79_03650).
3. D-glycero-beta-D-manno-Heptose 1,7-bisphosphate <=> D-glycero-beta-D-manno-Heptose 1-phosphate. D-glycero-beta-D-manno-Heptose 1,7-bisphosphate + H2O <=> D-glycero-beta-D-manno-Heptose 1-phosphate + Orthophosphate (R05647, EC 3.1.3.82). Catalysed by D-glycero-D-manno-heptose 1,7-bisphosphate phosphatase: gmhB (GTU79_05280).
4. D-glycero-beta-D-manno-Heptose 1-phosphate <=> ADP-D-glycero-beta-D-manno-heptose. ATP + D-glycero-beta-D-manno-Heptose 1-phosphate <=> Diphosphate + ADP-D-glycero-beta-D-manno-heptose (R05644, EC 2.7.7.70). Catalysed by D-beta-D-heptose 7-phosphate kinase / D-beta-D-heptose 1-phosphate adenosyltransferase: hldE.
5. ADP-D-glycero-beta-D-manno-heptose <=> ADP-L-glycero-beta-D-manno-heptose (R05176, EC 5.1.3.20). Catalysed by ADP-L-glycero-D-manno-heptose 6-epimerase: rfaD (GTU79_28770).

NAD biosynthesis, aspartate => quinolinate => NAD (module M00115, complete in this genome):
1. L-Aspartate <=> Iminoaspartate. L-Aspartate + Oxygen <=> Iminoaspartate + Hydrogen peroxide (R00481, EC 1.4.3.16). Catalysed by L-aspartate oxidase: nadB (GTU79_21005).
2. Iminoaspartate <=> Quinolinate. Quinolinate + 2 H2O + Orthophosphate <=> Iminoaspartate + Glycerone phosphate (R04292, EC 2.5.1.72). Catalysed by quinolinate synthase: nadA (GTU79_07765).
3. Quinolinate <=> Nicotinate D-ribonucleotide. Nicotinate D-ribonucleotide + Diphosphate + CO2 <=> Quinolinate + 5-Phospho-alpha-D-ribose 1-diphosphate (R03348, EC 2.4.2.19). Catalysed by nicotinate-nucleotide pyrophosphorylase (carboxylating): nadC (GTU79_23065).
4. Nicotinate D-ribonucleotide <=> Deamino-NAD+. ATP + Nicotinate D-ribonucleotide <=> Diphosphate + Deamino-NAD+ (R03005, EC 2.7.7.1, 2.7.7.18). Catalysed by nicotinate-nucleotide adenylyltransferase: nadD (GTU79_07350); HTH-type transcriptional regulator, transcriptional repressor of NAD biosynthesis genes: nadR (GTU79_23525).
5. Deamino-NAD+ <=> NAD+. ATP + Deamino-NAD+ + L-Glutamine + H2O <=> AMP + Diphosphate + NAD+ + L-Glutamate (R00257, EC 6.3.5.1). Catalysed by NAD+ synthase (glutamine-hydrolysing): GTU79_18090.

Pantothenate biosynthesis, valine/L-aspartate => pantothenate (module M00119, complete in this genome):
1. L-Valine <=> 3-Methyl-2-oxobutanoic acid. Reaction R01214 (GTU79_01360), as in step 5 of module M00019.
2. 3-Methyl-2-oxobutanoic acid <=> 2-Dehydropantoate. 5,10-Methylenetetrahydrofolate + 3-Methyl-2-oxobutanoic acid + H2O <=> Tetrahydrofolate + 2-Dehydropantoate (R01226, EC 2.1.2.11). Catalysed by 3-methyl-2-oxobutanoate hydroxymethyltransferase: panB (GTU79_22885).
3. 2-Dehydropantoate <=> (R)-Pantoate. (R)-Pantoate + NADP+ <=> 2-Dehydropantoate + NADPH + H+ (R02472, EC 1.1.1.169). Catalysed by 2-dehydropantoate 2-reductase: panE (GTU79_06745), GTU79_17670, GTU79_26100.
4. New starting compound: L-Aspartate <=> beta-Alanine. L-Aspartate <=> beta-Alanine + CO2 (R00489, EC 4.1.1.11). Catalysed by aspartate 1-decarboxylase: panD (GTU79_22895).
5. (R)-Pantoate + beta-Alanine <=> Pantothenate. ATP + (R)-Pantoate + beta-Alanine <=> AMP + Diphosphate + Pantothenate (R02473, EC 6.3.2.1). Catalysed by pantoate--beta-alanine ligase: panC (GTU79_22890).

Biotin biosynthesis, pimeloyl-ACP/CoA => biotin (module M00123, complete in this genome):
1. Pimeloyl-[acyl-carrier protein] <=> 8-Amino-7-oxononanoate. Pimeloyl-[acyl-carrier protein] + L-Alanine <=> 8-Amino-7-oxononanoate + Acyl-carrier protein + CO2 (R10124, EC 2.3.1.47). Catalysed by 8-amino-7-oxononanoate synthase: bioF (GTU79_07890).
2. New starting compound: Pimeloyl-CoA <=> 8-Amino-7-oxononanoate. Pimeloyl-CoA + L-Alanine <=> 8-Amino-7-oxononanoate + CoA + CO2 (R03210, EC 2.3.1.47). Catalysed by 8-amino-7-oxononanoate synthase: bioF.
3. 8-Amino-7-oxononanoate <=> 7,8-Diaminononanoate. S-Adenosyl-L-methionine + 8-Amino-7-oxononanoate <=> S-Adenosyl-4-methylthio-2-oxobutanoate + 7,8-Diaminononanoate (R03231, EC 2.6.1.62). Catalysed by adenosylmethionine---8-amino-7-oxononanoate aminotransferase: bioA (GTU79_07880).
4. 7,8-Diaminononanoate <=> Dethiobiotin. ATP + 7,8-Diaminononanoate + CO2 <=> ADP + Orthophosphate + Dethiobiotin (R03182, EC 6.3.3.3). Catalysed by dethiobiotin synthetase: bioD (GTU79_07900), bioD (GTU79_14545).
5. Dethiobiotin <=> Biotin. Dethiobiotin + Sulfur donor + 2 S-Adenosyl-L-methionine + 2 e- + 2 H+ <=> Biotin + 2 L-Methionine + 2 5'-Deoxyadenosine (R01078, EC 2.8.1.6). Catalysed by biotin synthase: bioB (GTU79_07885).

Galactonate degradation, De Ley-Doudoroff pathway, galactonate => glycerate-3P (module M00552, complete in this genome):
1. D-Galactonate <=> 2-Dehydro-3-deoxy-D-galactonate. D-Galactonate <=> 2-Dehydro-3-deoxy-D-galactonate + H2O (R03033, EC 4.2.1.6). Catalysed by galactonate dehydratase: GTU79_10885, dgoD (GTU79_13235).
2. 2-Dehydro-3-deoxy-D-galactonate <=> 2-Dehydro-3-deoxy-6-phospho-D-galactonate. ATP + 2-Dehydro-3-deoxy-D-galactonate <=> ADP + 2-Dehydro-3-deoxy-6-phospho-D-galactonate (R03387, EC 2.7.1.58). Catalysed by 2-dehydro-3-deoxygalactonokinase: GTU79_13225.
3. 2-Dehydro-3-deoxy-6-phospho-D-galactonate <=> D-Glyceraldehyde 3-phosphate. 2-Dehydro-3-deoxy-6-phospho-D-galactonate <=> Pyruvate + D-Glyceraldehyde 3-phosphate (R01064, EC 4.1.2.21). Catalysed by 2-dehydro-3-deoxyphosphogalactonate aldolase: GTU79_13230, GTU79_24905.
4. D-Glyceraldehyde 3-phosphate <=> 3-Phospho-D-glyceroyl phosphate. Reaction R01061 (gap, gapA), as in step 6 of module M00001.
5. 3-Phospho-D-glyceroyl phosphate <=> 3-Phospho-D-glycerate. Reaction R01512 (pgk), as in step 7 of module M00001.

Galacturonate degradation, bacteria, galacturonate => pyruvate + glyceraldehyde-3P (module M00631, complete in this genome):
1. D-Galacturonate <=> D-Tagaturonate (R01983, EC 5.3.1.12). Catalysed by glucuronate isomerase: uxaC.
2. D-Tagaturonate <=> D-Altronate. D-Altronate + NAD+ <=> D-Tagaturonate + NADH + H+ (R02555, EC 1.1.1.58). Catalysed by tagaturonate reductase: GTU79_03345.
3. D-Altronate <=> 2-Dehydro-3-deoxy-D-gluconate. D-Altronate <=> 2-Dehydro-3-deoxy-D-gluconate + H2O (R01540, EC 4.2.1.7). Catalysed by altronate hydrolase: GTU79_03350; altronate dehydratase small subunit: GTU79_28030; altronate dehydratase large subunit: GTU79_05845, GTU79_28025.
4. 2-Dehydro-3-deoxy-D-gluconate <=> 2-Dehydro-3-deoxy-6-phospho-D-gluconate. Reaction R01541 (GTU79_00570, GTU79_14675), as in step 4 of module M00061.
5. 2-Dehydro-3-deoxy-6-phospho-D-gluconate <=> Pyruvate + D-Glyceraldehyde 3-phosphate. Reaction R05605 (GTU79_16160), as in step 5 of module M00061.

Molybdenum cofactor biosynthesis, GTP => molybdenum cofactor (module M00880, complete in this genome):
1. GTP <=> (8S)-3',8-Cyclo-7,8-dihydroguanosine 5'-triphosphate. GTP + S-Adenosyl-L-methionine + Reduced acceptor <=> (8S)-3',8-Cyclo-7,8-dihydroguanosine 5'-triphosphate + 5'-Deoxyadenosine + L-Methionine + Acceptor (R09394, EC 4.1.99.22). Catalysed by GTP 3',8-cyclase: moaA (GTU79_07920).
2. (8S)-3',8-Cyclo-7,8-dihydroguanosine 5'-triphosphate <=> Precursor Z. (8S)-3',8-Cyclo-7,8-dihydroguanosine 5'-triphosphate + H2O <=> Precursor Z + Diphosphate (R11372, EC 4.6.1.17). Catalysed by cyclic pyranopterin monophosphate synthase: moaC (GTU79_07925).
3. Precursor Z <=> Molybdopterin. Precursor Z + 2 Thiocarboxy-[sulfur-carrier protein] <=> Molybdopterin + 2 Sulfur-carrier protein (R09395, EC 2.8.1.12). Catalysed by molybdopterin synthase catalytic subunit: moaE (GTU79_07935).
4. Molybdopterin <=> Adenylated molybdopterin. ATP + Molybdopterin <=> Diphosphate + Adenylated molybdopterin (R09726, EC 2.7.7.75). Catalysed by molybdopterin adenylyltransferase: mog (GTU79_23430).
5. Adenylated molybdopterin <=> Molybdoenzyme molybdenum cofactor. Adenylated molybdopterin + Molybdate <=> Molybdoenzyme molybdenum cofactor + AMP + H2O (R09735, EC 2.10.1.1). Catalysed by molybdopterin molybdotransferase: moeA (GTU79_08190).

Adenine ribonucleotide biosynthesis, IMP => ADP,ATP (module M00049, complete in this genome):
1. IMP <=> N6-(1,2-Dicarboxyethyl)-AMP. GTP + IMP + L-Aspartate <=> GDP + Orthophosphate + N6-(1,2-Dicarboxyethyl)-AMP (R01135, EC 6.3.4.4). Catalysed by adenylosuccinate synthase: GTU79_23975.
2. N6-(1,2-Dicarboxyethyl)-AMP <=> AMP. N6-(1,2-Dicarboxyethyl)-AMP <=> Fumarate + AMP (R01083, EC 4.3.2.2). Catalysed by adenylosuccinate lyase: purB.
3. AMP <=> ADP. ATP + AMP <=> 2 ADP (R00127, EC 2.7.4.3). Catalysed by adenylate kinase: adk (GTU79_06975).
4. ADP <=> ATP. ATP + NDP <=> ADP + Nucleoside triphosphate (R00331, EC 2.7.4.6). Catalysed by nucleoside-diphosphate kinase: ndk.

Polyamine biosynthesis, arginine => agmatine => putrescine => spermidine (module M00133, complete in this genome):
1. L-Arginine <=> Agmatine. L-Arginine <=> Agmatine + CO2 (R00566, EC 4.1.1.19). Catalysed by arginine decarboxylase: GTU79_13130; arginine decarboxylase: speA (GTU79_04245).
2. Agmatine <=> Putrescine. Agmatine + H2O <=> Putrescine + Urea (R01157, EC 3.5.3.11). Catalysed by agmatinase: speB (GTU79_04250), GTU79_12275.
3. New starting compound: S-Adenosyl-L-methionine <=> S-Adenosylmethioninamine. Reaction R00178 (speD), as in step 2 of module M00034.
4. S-Adenosylmethioninamine + Putrescine <=> Spermidine. Reaction R01920 (speE), as in step 3 of module M00034.

Assimilatory sulfate reduction, sulfate => H2S (module M00176, complete in this genome):
1. Sulfate <=> Adenylyl sulfate. ATP + Sulfate <=> Diphosphate + Adenylyl sulfate (R00529, EC 2.7.7.4). Catalysed by sulfate adenylyltransferase subunit 1: cysN (GTU79_22665); sulfate adenylyltransferase subunit 2: cysD (GTU79_22670).
2. Adenylyl sulfate <=> 3'-Phosphoadenylyl sulfate. ATP + Adenylyl sulfate <=> ADP + 3'-Phosphoadenylyl sulfate (R00509, EC 2.7.1.25). Catalysed by adenylylsulfate kinase: cysC (GTU79_22660).
3. 3'-Phosphoadenylyl sulfate <=> Sulfite. Thioredoxin + 3'-Phosphoadenylyl sulfate <=> Thioredoxin disulfide + Sulfite + Adenosine 3',5'-bisphosphate (R02021, EC 1.8.4.8). Catalysed by phosphoadenosine phosphosulfate reductase: GTU79_22690.
4. Sulfite <=> Hydrogen sulfide. Hydrogen sulfide + 3 NADP+ + 3 H2O <=> Sulfite + 3 NADPH + 3 H+ (R00858, EC 1.8.1.2). Catalysed by sulfite reductase (NADPH) flavoprotein alpha-component: cysJ (GTU79_22700); sulfite reductase (NADPH) hemoprotein beta-component: cysI (GTU79_22695).

Glycine cleavage system (module M00621, complete in this genome):
1. Glycine + Lipoylprotein <=> [Protein]-S8-aminomethyldihydrolipoyllysine + CO2 (R03425, EC 1.4.4.2). Catalysed by glycine cleavage system P protein (glycine dehydrogenase): gcvP (GTU79_04375).
2. [Protein]-S8-aminomethyldihydrolipoyllysine + Tetrahydrofolate <=> Dihydrolipoylprotein + 5,10-Methylenetetrahydrofolate + Ammonia (R04125, EC 2.1.2.10). Catalysed by glycine cleavage system T protein (aminomethyltransferase): gcvT (GTU79_04365).
3. Dihydrolipoylprotein <=> Lipoylprotein. Dihydrolipoylprotein + NAD+ <=> Lipoylprotein + NADH + H+ (R03815, EC 1.8.1.4). Catalysed by dihydrolipoyl dehydrogenase: lpdA.
4. From the substrate of step 2: Glycine + Tetrahydrofolate <=> Ammonia + 5,10-Methylenetetrahydrofolate. Glycine + Tetrahydrofolate + NAD+ <=> 5,10-Methylenetetrahydrofolate + Ammonia + CO2 + NADH + H+ (R01221, EC 1.4.1.27). Catalysed by glycine cleavage system P protein (glycine dehydrogenase): gcvP; dihydrolipoyl dehydrogenase: lpdA; glycine cleavage system T protein (aminomethyltransferase): gcvT; glycine cleavage system H protein: gcvH (GTU79_04370).

Galactose degradation, Leloir pathway, galactose => alpha-D-glucose-1P (module M00632, complete in this genome):
1. D-Galactose <=> alpha-D-Galactose (R10619, EC 5.1.3.3). Catalysed by aldose 1-epimerase: galM (GTU79_07790).
2. alpha-D-Galactose <=> alpha-D-Galactose 1-phosphate. ATP + alpha-D-Galactose <=> ADP + alpha-D-Galactose 1-phosphate (R01092, EC 2.7.1.6). Catalysed by galactokinase: galK (GTU79_07795).
3. alpha-D-Galactose 1-phosphate + UDP-glucose <=> UDP-alpha-D-galactose + D-Glucose 1-phosphate. UDP-glucose + alpha-D-Galactose 1-phosphate <=> D-Glucose 1-phosphate + UDP-alpha-D-galactose (R00955, EC 2.7.7.12). Catalysed by UDPglucose--hexose-1-phosphate uridylyltransferase: galT (GTU79_07800).
4. UDP-alpha-D-galactose <=> UDP-glucose. UDP-glucose <=> UDP-alpha-D-galactose (R00291, EC 5.1.3.2). Catalysed by UDP-glucose 4-epimerase: galE (GTU79_07805).

Leucine biosynthesis, 2-oxoisovalerate => 2-oxoisocaproate (module M00432, complete in this genome):
1. 3-Methyl-2-oxobutanoic acid + Acetyl-CoA <=> alpha-Isopropylmalate. alpha-Isopropylmalate + CoA <=> Acetyl-CoA + 3-Methyl-2-oxobutanoic acid + H2O (R01213, EC 2.3.3.13). Catalysed by 2-isopropylmalate synthase: leuA (GTU79_23240).
2. alpha-Isopropylmalate => (2R,3S)-3-Isopropylmalate. alpha-Isopropylmalate <=> 2-Isopropylmaleate + H2O (R03968, EC 4.2.1.33). Catalysed by 3-isopropylmalate/(R)-2-methylmalate dehydratase large subunit: GTU79_10020, leuC (GTU79_23250); 3-isopropylmalate/(R)-2-methylmalate dehydratase small subunit: leuD (GTU79_10025), leuD (GTU79_23255). Then: (2R,3S)-3-Isopropylmalate <=> 2-Isopropylmaleate + H2O (R04001, EC 4.2.1.33). Catalysed by 3-isopropylmalate/(R)-2-methylmalate dehydratase large subunit: GTU79_10020, leuC; 3-isopropylmalate/(R)-2-methylmalate dehydratase small subunit: leuD.
3. (2R,3S)-3-Isopropylmalate <=> 4-Methyl-2-oxopentanoate. (2R,3S)-3-Isopropylmalate + NAD+ <=> (2S)-2-Isopropyl-3-oxosuccinate + NADH + H+ (R04426, EC 1.1.1.85). Catalysed by 3-isopropylmalate dehydrogenase: leuB (GTU79_23245). Then: 4-Methyl-2-oxopentanoate + CO2 <=> (2S)-2-Isopropyl-3-oxosuccinate (R01652). Non-enzymatic.

Fatty acid biosynthesis, initiation (module M00082, complete in this genome):
1. Acetyl-CoA <=> Malonyl-CoA. ATP + Acetyl-CoA + HCO3- <=> ADP + Orthophosphate + Malonyl-CoA (R00742, EC 6.4.1.2). Catalysed by acetyl-CoA carboxylase, biotin carboxylase subunit: accC (GTU79_02915); acetyl-CoA carboxylase carboxyl transferase subunit alpha: accA (GTU79_05180); acetyl-CoA carboxylase carboxyl transferase subunit beta: accD (GTU79_19240); acetyl-CoA carboxylase biotin carboxyl carrier protein: accB (GTU79_02920).
2. Malonyl-CoA <=> Malonyl-[acyl-carrier protein]. Malonyl-CoA + Acyl-carrier protein <=> CoA + Malonyl-[acyl-carrier protein] (R01626, EC 2.3.1.39). Catalysed by [acyl-carrier-protein] S-malonyltransferase: fabD (GTU79_09220).
3. From the substrate of step 1: Acetyl-CoA <=> Acetyl-[acyl-carrier protein]. Reaction R01624. No gene is listed for this step.
4. Acetyl-[acyl-carrier protein] + Malonyl-[acyl-carrier protein] <=> Acetoacetyl-[acp]. Reaction R04355 (GTU79_07195, fabB, GTU79_07210, fabF), as in step 1 of module M00083.
  Alternative to steps 3-4: Acetyl-CoA + Malonyl-[acyl-carrier protein] <=> Acetoacetyl-[acp]. Acetyl-CoA + Malonyl-[acyl-carrier protein] <=> Acetoacetyl-[acp] + CoA + CO2 (R10707, EC 2.3.1.180). Catalysed by 3-oxoacyl-[acyl-carrier-protein] synthase III: GTU79_09215, GTU79_11555.

Pyruvate oxidation, pyruvate => acetyl-CoA (module M00307, complete in this genome):
1. Pyruvate + Thiamin diphosphate => 2-(alpha-Hydroxyethyl)thiamine diphosphate. Pyruvate + Thiamin diphosphate <=> 2-(alpha-Hydroxyethyl)thiamine diphosphate + CO2 (R00014, EC 1.2.4.1, 2.2.1.6). Catalysed by pyruvate dehydrogenase E1 component: aceE (GTU79_23030); acetolactate synthase I/II/III large subunit: GTU79_01350, ilvI; acetolactate synthase I/III small subunit: ilvN; acetolactate synthase II small subunit: ilvM.
2. 2-(alpha-Hydroxyethyl)thiamine diphosphate + Enzyme N6-(lipoyl)lysine <=> [Dihydrolipoyllysine-residue acetyltransferase] S-acetyldihydrolipoyllysine + Thiamin diphosphate (R03270, EC 1.2.4.1). Catalysed by pyruvate dehydrogenase E1 component: aceE.
3. [Dihydrolipoyllysine-residue acetyltransferase] S-acetyldihydrolipoyllysine => Acetyl-CoA + Enzyme N6-(dihydrolipoyl)lysine. Acetyl-CoA + Enzyme N6-(dihydrolipoyl)lysine <=> CoA + [Dihydrolipoyllysine-residue acetyltransferase] S-acetyldihydrolipoyllysine (R02569, EC 2.3.1.12). Catalysed by pyruvate dehydrogenase E2 component (dihydrolipoyllysine-residue acetyltransferase): aceF (GTU79_23025).
  Alternative to steps 1-3: Pyruvate <=> Acetyl-CoA. Pyruvate + CoA + NAD+ <=> Acetyl-CoA + CO2 + NADH + H+ (R00209, EC 1.2.1.104). Catalysed by pyruvate dehydrogenase E1 component: aceE; dihydrolipoyl dehydrogenase: lpdA; pyruvate dehydrogenase E2 component (dihydrolipoyllysine-residue acetyltransferase): aceF. Alternatively: 2 Reduced ferredoxin + Acetyl-CoA + CO2 + 2 H+ <=> 2 Oxidized ferredoxin + Pyruvate + CoA (R01196, EC 1.2.7.1). Catalysed by pyruvate-ferredoxin/flavodoxin oxidoreductase: GTU79_10600, nifJ (GTU79_15130). Alternatively: Pyruvate + CoA + Oxidized flavodoxin <=> Acetyl-CoA + CO2 + Reduced flavodoxin (R10866, EC 1.2.8.1). Catalysed by pyruvate-ferredoxin/flavodoxin oxidoreductase: GTU79_10600, nifJ.
4. Enzyme N6-(dihydrolipoyl)lysine <=> Enzyme N6-(lipoyl)lysine. Reaction R07618 (lpdA), as in step 6 of module M00009.

dTDP-L-Rha biosynthesis, Glc-1P => dTDP-L-Rha (module M00793, complete in this genome):
1. D-Glucose 1-phosphate <=> dTDP-glucose. dTTP + D-Glucose 1-phosphate <=> Diphosphate + dTDP-glucose (R02328, EC 2.7.7.24). Catalysed by glucose-1-phosphate thymidylyltransferase: rfbA (GTU79_01525), rfbA (GTU79_18290), rfbA (GTU79_29185).
2. dTDP-glucose <=> dTDP-4-oxo-6-deoxy-D-glucose. dTDP-glucose <=> dTDP-4-oxo-6-deoxy-D-glucose + H2O (R06513, EC 4.2.1.46). Catalysed by dTDP-glucose 4,6-dehydratase: rfbB (GTU79_01520), rfbB (GTU79_18285), rfbB (GTU79_29160).
3. dTDP-4-oxo-6-deoxy-D-glucose <=> dTDP-4-dehydro-beta-L-rhamnose (R06514, EC 5.1.3.13). Catalysed by dTDP-4-dehydrorhamnose 3,5-epimerase: rfbC (GTU79_29180).
4. dTDP-4-dehydro-beta-L-rhamnose <=> dTDP-L-rhamnose. dTDP-L-rhamnose + NADP+ <=> dTDP-4-dehydro-beta-L-rhamnose + NADPH + H+ (R02777, EC 1.1.1.133). Catalysed by dTDP-4-dehydrorhamnose reductase: GTU79_29175.
